Purine metabolism in an organism or community that the file does not name
Subsystem of tarmodel_candida (hongzhonglu/AlphaGEM), a genome-scale metabolic model of an organism or community that the file does not name. It holds 7 reactions and 6 genes.
The model file names no subsystems; reactions are grouped by the subsystem or pathway that their identifiers have in BiGG, VMH, KEGG or MetaCyc, so a group may be only a fragment of its pathway.

- ATP + AMP -> 2 ADP in the mitochondrion. adenylate kinase (EC 2.7.4.10), encoded by A0A1D8PQH7.
- ATP + IDP -> ADP + ITP in the cytosol. nucleoside diphosphate kinase (EC 2.7.4.6), encoded by Q5AG68.
- CO2 + 5'-phosphoribosyl-5-aminoimidazole -> H+ + phosphoribosyl-carboxy-aminoimidazole in the cytosol. phosphoribosylaminoimidazole-carboxylase (EC 4.1.1.21), encoded by Q92210. alternative MetaNetX ID MNXR136160 (PR #220) | KEGG ID curated (PR #220) | alternative KEGG ID "R07404, R7405" (PR #220) | model.S(288,700) curated (PR #222) | model.S(324,700) curated (PR #222) | model.S(610,700) curated (PR #222) | model.S(1035,700) curated (PR #222)
- adenosine + phosphate <-> adenine + alpha-D-ribose 1-phosphate(2-) in the cytosol. adenosine phosphorylase (EC 2.4.2.1), encoded by A0A1D8PJL8. New rxns from databases curation (PR #304)
- 2'-deoxyguanosine + phosphate <-> 2-deoxy-D-ribose 1-phosphate + guanine in the cytosol. deoxyguanosine phosphorylase (EC 2.4.2.1), encoded by A0A1D8PJL8. New rxns from databases curation (PR #304)
- GTP -> diphosphate + 3',5'-cyclic GMP in the cytosol. guanylate cyclase (EC 4.6.1.2), encoded by A0A1D8PR83. New rxns from databases curation (PR #304)
- H2O + P(1),P(3)-bis(5'-adenosyl) triphosphate -> 2 H+ + AMP + ADP in the cytosol. bis(5'-adenosyl)-triphosphatase (EC 3.6.1.29), encoded by A0A1D8PKG2. New rxns from databases curation (PR #304)

Genes: A0A1D8PQH7, Q5AG68, Q92210, A0A1D8PJL8, A0A1D8PR83, A0A1D8PKG2